Model Exported from COBRA Toolbox (emilpaulitz/PCM): MetaCyc:phylloquinol biosynthesis
Organism: an organism or community that the file does not name
3 reactions.

reaction | equation | compartment | EC | gene rule | PMID
phytyl-diphosphate:2-carboxy-1,4-naphthoquinone phytyltransferase | [PR010401] Phytyl_diphosphate + 2-Carboxy-1,4-naphthoquinone -> CO2, carbon dioxide + Diphosphate, Pyrophosphate + 2-Phytyl-1,4-naphthoquinone | chloroplast | 2.5.1.130 | - | -
NADPH:demethylphylloquinone oxidoreductase | NADPH + H+, proton + 2-Phytyl-1,4-naphthoquinone <-> NADP+ + Demethylphylloquinol | chloroplast | 1.6.5.12 | - | -
S-adenosyl-L-methionine:2-phytyl-1,4-naphthoquinol C-methyltransferase | S-Adenosylmethionine + Demethylphylloquinol <-> Adenosylhomocysteine + H+, proton + Phylloquinol | chloroplast | 2.1.1.329 | - | -